AGORA2 Salmonella enterica subsp enterica serovar Agona str 24 H 04: Biotin metabolism
Organism: Salmonella enterica subsp enterica serovar Agona str 24 H 04
19 reactions and 13 genes.

reaction | equation | compartment | EC | gene rule | PMID
8-amino-7-oxononanoate synthase | L-alanine + H+ + Pimeloyl-CoA <=> 8-Amino-7-oxononanoate + CO2 + CoA | cytosol | 2.3.1.47 | - | -
adenosylmethionine-8-amino-7-oxononanoate transaminase | 8-Amino-7-oxononanoate + S-Adenosyl-L-methionine <=> S-Adenosyl-4-methylthio-2-oxobutanoate + 7,8-Diaminononanoate | cytosol | 2.6.1.62 | 1265660.3.2436.peg | -
dethiobiotin synthase | ATP + CO2 + 7,8-Diaminononanoate => ADP + Dethiobiotin + 3 H+ + phosphate | cytosol | 6.3.3.3 | 1265660.3.1006.peg or 1265660.3.2440.peg | -
Biotin synthase | S-Adenosyl-L-methionine + Dethiobiotin + Sulfur => Biotin + 5-Deoxyadenosine + H+ + L-methionine | cytosol | 2.8.1.6 | 1265660.3.2437.peg | -
Biotin-amide amidohydrolase | Biotin amide + H2O <=> Biotin + Ammonium | cytosol | - | WP_000789870.1 or SA24_RS24075 | -
Biotin sulfoxide reductase | d-biotin d-sulfoxide + H+ + NADH => Biotin + H2O + NAD+ | cytosol | 1.-.-.- | WP_000148467.1 or SA24_RS13585 | -
Biotin sulfoxide reductase | d-biotin d-sulfoxide + H+ + NADPH => Biotin + H2O + NADP+ | cytosol | 1.-.-.- | SA24_RS13585 or WP_000148467.1 | -
biotin-carboxyl-carrier-protein:carbon-dioxide ligase (ADP-forming) | Holocarboxylase (biotin covalent bound to Lys residue of apoC) + ATP + Bicarbonate => ADP + Carboxybiotin-carboxyl-carrier protein + H+ + phosphate | cytosol | - | (SA24_RS26735 and unknown gene and SA24_RS26730 and SA24_RS22685) or WP_000815602.1 | -
Biotinidase (Biotin) | Biocytin + H2O => Biotin + L-lysine | cytosol | 3.5.1.12 | WP_000789870.1 or SA24_RS24075 | -
Malonyl-CoA methyltransferase BioC | S-Adenosyl-L-methionine + Malonyl-CoA => S-Adenosyl-L-homocysteine + Malonyl-CoA methyl ester | cytosol | 2.1.1.197 | - | -
Malonyl-CoA condensation catalyzed by FabH | H+ + Malonyl-[acyl-carrier protein] + Malonyl-CoA methyl ester => 3-ketoglutaryl-ACP methyl ester + CO2 + CoA | cytosol | - | - | -
3-ketoacyl-ACP-reductase (FabG) | 3-ketoglutaryl-ACP methyl ester + H+ + NADPH => 3-hydroxyglutaryl-ACP methyl ester + NADP+ | cytosol | - | - | -
3-hydroxyacyl-ACP-dehydratase (FabZ) | 3-hydroxyglutaryl-ACP methyl ester => Enoylglutaryl-ACP methyl ester + H2O | cytosol | - | - | -
Enoyl-ACP-reductase (FabI) | Enoylglutaryl-ACP methyl ester + H+ + NADPH => Glutaryl-ACP methyl ester + NADP+ | cytosol | - | - | -
Glutaryl-ACP condensation catalyzed by FabB or FabF | Glutaryl-ACP methyl ester + H+ + Malonyl-[acyl-carrier protein] => 3-ketopimeloyl-ACP methyl ester + acyl carrier protein + CO2 | cytosol | - | - | -
3-ketoacyl-ACP-reductase (FabG) | 3-ketopimeloyl-ACP methyl ester + H+ + NADPH => 3-hydroxypimeloyl-ACP methyl ester + NADP+ | cytosol | - | - | -
3-hydroxyacyl-ACP-dehydratase (FabZ) | 3-hydroxypimeloyl-ACP methyl ester => Enoylpimeloyl-ACP methyl ester + H2O | cytosol | - | - | -
Enoyl-ACP-reductase (FabI) | Enoylpimeloyl-ACP methyl ester + H+ + NADPH => NADP+ + Pimeloyl-ACP methyl ester | cytosol | - | - | -
Cleavage of ester from pimeloyl-ACP methyl ester (BioH) | H2O + Pimeloyl-ACP methyl ester => H+ + methanol + Pimeloyl-ACP | cytosol | 3.1.1.85 | 1265660.3.1292_4.peg | -

Genes: 1265660.3.2436.peg, WP_000789870.1, SA24_RS24075, WP_000148467.1, SA24_RS13585, SA24_RS26735, SA24_RS26730, SA24_RS22685, WP_000815602.1, 1265660.3.2437.peg, 1265660.3.1006.peg, 1265660.3.2440.peg, 1265660.3.1292_4.peg